EMBL GEMs Corynebacterium halotolerans 307 CHAL: genome-scale metabolic model of Corynebacterium halotolerans 307 CHAL
Built automatically with CarveMe from the RefSeq genome (Machado et al. 2018, PMID 30192979).

The model has 1228 reactions, 905 metabolites and 623 genes. Metabolites by compartment: cytosol 670, extracellular space 127, periplasm 108.
The model file names no subsystems; reactions are grouped by the subsystem or pathway that their identifiers have in BiGG, VMH, KEGG or MetaCyc, so a group may be only a fragment of its pathway.

Subsystems (reactions, genes):
- Exchange and demand reactions: 127, 0
- Cofactor and Prosthetic Group Biosynthesis: 102, 92
- Cell Envelope Biosynthesis: 82, 38
- Transport, Inner Membrane: 79, 27
- Transport: 76, 57
- Alternate Carbon Metabolism: 69, 54
- Nucleotide Salvage Pathway: 66, 39
- Glycerophospholipid metabolism: 64, 13
- Transport, extracellular: 39, 22
- Inorganic Ion Transport and Metabolism: 34, 12
- Membrane Lipid Metabolism: 31, 11
- Transport, Outer Membrane Porin: 26, 0
- Arginine and proline metabolism: 25, 17
- Glycolysis / Gluconeogenesis: 22, 29
- Purine and Pyrimidine Biosynthesis: 21, 22
- PHAs Metabolism: 20, 2
- Oxidative Phosphorylation: 20, 29
- Tyrosine, Tryptophan, and Phenylalanine Metabolism: 19, 18
- Folate Metabolism: 15, 12
- Valine, leucine, and isoleucine metabolism: 14, 12
- Reactions with no subsystem: 14, 6
- Methionine Metabolism: 12, 11
- Threonine and Lysine Metabolism: 12, 13
- Transport, Outer Membrane: 11, 0
- Citric Acid Cycle: 10, 11
- Histidine metabolism: 10, 12
- Fatty Acid Metabolism: 10, 5
- Pentose phosphate pathway: 10, 8
- Glycine and Serine Metabolism: 9, 8
- Redox Metabolism: 8, 9
- Anaplerotic Reactions: 8, 8
- Cysteine Metabolism: 7, 9
- Alanine and Aspartate Metabolism: 7, 9
- Phosphate and sulfur: 7, 1
- Aromatic Compounds Degradation, B Ketoadipate pathway: 6, 3
- Pyruvate metabolism: 6, 8
- Carbohydrates and related molecules: 5, 1
- Sulfur metabolism: 5, 4
- Lipids: 4, 2
- Murein Recycling: 4, 2
- Amino Acid Metabolism: 4, 6
- Polyprenyl Metabolism: 4, 1
- Nitrogen metabolism: 4, 4
- Fatty Acid Degradation: 3, 8
- Vitamins and Cofactor Biosynthesis: 3, 3
- Nucleotide Metabolism: 3, 3
- TCA cycle: 3, 3
- Methylglyoxal Metabolism: 3, 4
- Fatty acid activation: 3, 6
- Central Metabolism: 3, 7
- Galactose metabolism: 3, 1
- Glutamate metabolism: 3, 4
- Murein Biosynthesis: 3, 2
- Aromatic Compound degradation: 3, 2
- Butanoate metabolism: 2, 2
- Glycine, serine and threonine metabolism: 2, 2
- Purine metabolism: 2, 1
- Glycerolipid metabolism: 2, 4
- Riboflavin metabolism: 2, 2
- Fructose and mannose metabolism: 2, 1
- Glyoxylate and dicarboxylate metabolism: 2, 3
- Glutathione metabolism: 2, 1
- Starch and sucrose metabolism: 2, 2
- Sugar Metabolism: 2, 2
- Biomass and maintenance functions: 2, 3
- Gluconeogenesis: 2, 1
- Respiration: 2, 1
- Cofactor Metabolism: 2, 2
- Urea cycle and metabolism of amino groups: 1, 1
- Aminosugars metabolism: 1, 1
- Carbohydrate Metabolism: 1, 1
- Propanoate metabolism: 1, 1
- Purine synthesis: 1, 0
- Thiamine metabolism: 1, 1
- IMP Biosynthesis: 1, 3
- Ubiquinone Biosynthesis: 1, 1
- Starch metabolism: 1, 1
- Alternate Carbon and Nitrogen source, Amines and Polyamines Metabolism: 1, 1
- Other Amino Acid Metabolism: 1, 1
- Pyrimidine metabolism: 1, 1
- Folate biosynthesis: 1, 0
- UTP/CTP de novo Synthesis: 1, 1
- Fatty acid synthesis: 1, 0
- Membrane bioenergetics: 1, 0
- One carbon pool by folate: 1, 1
- Glyoxylate Metabolism: 1, 1
- Glycogen Metabolism: 1, 1
- Calvin cycle/Pentose phosphate pathway: 1, 0
- Tyrosine metabolism: 1, 2
- Glycine, serine, alanine, and threonine metabolism: 1, 1
- Energy Metabolism: 1, 0
- Channel-type facilitator: 1, 4
- Inositol phosphate metabolism: 1, 1
- 1 2 Propanediol Catabolism: 1, 1
- Inositol Metabolism: 1, 1
- Nicotinate and nicotinamide metabolism: 1, 1
- NAD Metabolism: 1, 0
- Nitrite metabolism: 1, 1
- CoA Biosynthesis: 1, 1
- Raffinose Metabolism: 1, 1
- Nucleotides: 1, 2
- Oxidoreduction of electron transfer metabolites: 1, 1
- FUM transport: 1, 1
- SUC transport: 1, 0
- Cofactor and Prosthetic Group Metabolism: 1, 2
- Tryptophan metabolism: 1, 2
- UREA CYCLE: 1, 3

Biomass reaction Biomass reaction: 0.000215957 10-Formyltetrahydrofolate + 0.497466 L-Alanine + 0.000215957 S-Adenosyl-L-methionine + 0.286451 L-Arginine + 0.233442 L-Asparagine + 0.233442 L-Aspartate + 52.4155 ATP + 0.00504062 Calcium + 0.00504062 Chloride + 0.000557809 Coenzyme A + 9.68419e-05 Co2+ + 0.129292 CTP + 0.000686609 Cu2+ + 0.0886878 L-Cysteine + 0.0253397 DATP + 0.0261638 DCTP + 0.0261638 DGTP + 0.0253397 DTTP + 0.000215957 Flavin adenine dinucleotide oxidized + 0.00650293 Fe2+ + 0.00756142 Fe3+ + 0.254849 L-Glutamine + 0.254849 L-Glutamate + 0.59329 Glycine + 0.208303 GTP + 47.0666 H2O + 0.0917461 L-Histidine + 0.281354 L-Isoleucine + 0.189029 Potassium + 0.436303 L-Leucine + 0.332324 L-Lysine + 0.148832 L-Methionine + 0.00840103 Magnesium + 0.000215957 5,10-Methylenetetrahydrofolate + 0.000669178 Mn2+ + 9.68419e-05 Menaquinol 8 + 0.00177318 Nicotinamide adenine dinucleotide + 0.000432883 Nicotinamide adenine dinucleotide phosphate + 0.179414 L-Phenylalanine + 0.214074 L-Proline + 0.000215957 Pyridoxal 5'-phosphate + 0.000215957 Riboflavin + 0.208977 L-Serine + 0.004201 Sulfate + 0.000215957 5,6,7,8-Tetrahydrofolate + 0.000215957 Thiamine diphosphate + 0.245675 L-Threonine + 0.0550478 L-Tryptophan + 0.133541 L-Tyrosine + 0.0968419 Undecaprenyl-diphospho-N-acetylmuramoyl-(N-acetylglucosamine)-L-ala-D-glu-meso-2,6-diaminopimeloyl-D-ala-D-ala + 0.139553 UTP + 0.409798 L-Valine + 0.000330231 Zinc => 52.2462 ADP + 52.2462 H+ + 52.242 Phosphate + 0.749462 Diphosphate